SRR9222308.asm1 (Gibbons-Lab/2021_microbiome_course_data): Selenoamino acid metabolism
Organism: an organism or community that the file does not name
4 reactions and 2 genes.
The model file names no subsystems; reactions are grouped by the subsystem or pathway that their identifiers have in BiGG, VMH, KEGG or MetaCyc, so a group may be only a fragment of its pathway.

1. Selenate adenylyltransferase, EC 2.7.7.4
   ATP + H+ + Selenate -> Adenylylselenate + Diphosphate  (cytosol)

2. Adenylyl-selenate kinase, EC 2.7.1.25
   Adenylylselenate + ATP -> 3'-Phosphoadenylylselenate + ADP + H+  (cytosol)

3. O3-Acetyl-L-serine acetate-lyase (adding hydrogen sulfide), cytosol, EC 2.5.1.47
   O-Acetyl-L-serine + Selenide -> Acetate + Selenocysteine  (cytosol)
   Genes: k79_79_43

4. Selenocysteine lyase (nadph)
   NADPH + Selenocysteine -> L-Alanine + NADP+ + Selenide  (cytosol)
   Genes: k79_38_30